Intracellular source/sink in Acinetobacter baumannii strain 470.1865
Subsystem of iCN718 strain model 470.1865, a genome-scale metabolic model of Acinetobacter baumannii strain 470.1865. It holds 1 reaction.

Boundary reactions, cytosol, enters the system: Acyl carrier protein.